One subsystem of SRR9275068.asm1 (Gibbons-Lab/2021_microbiome_course_data), a genome-scale metabolic model of an organism or community that the file does not name: 29 reactions and 20 genes.
The model file names no subsystems; reactions are grouped by the subsystem or pathway that their identifiers have in BiGG, VMH, KEGG or MetaCyc, so a group may be only a fragment of its pathway.

reaction | equation | compartment | EC | gene rule | PMID
Aminobutyraldehyde dehydrogenase | 4-Aminobutanal + H2O + NAD+ => 4-Aminobutanoate + 2 H+ + NADH | cytosol | 1.2.1.-, 1.2.1.19, 1.2.1.3 | k141_39_165 | -
4-aminobutyrate transaminase | 4-Aminobutanoate + 2-Oxoglutarate => L-Glutamate + Succinic semialdehyde | cytosol | 2.6.1.19 | k141_13_54 or k141_39_103 | -
N-acetylglutamate synthase | Acetyl-CoA + L-Glutamate => N-Acetyl-L-glutamate + CoA + H+ | cytosol | 2.3.1.1 | k141_39_105 or k141_47_10 | -
Acetylglutamate kinase | N-Acetyl-L-glutamate + ATP => N-Acetyl-L-glutamyl 5-phosphate + ADP | cytosol | 2.7.2.8 | k141_39_104 | -
N-acetyl-g-glutamyl-phosphate reductase | N-Acetyl-L-glutamate 5-semialdehyde + NADP+ + Phosphate <=> N-Acetyl-L-glutamyl 5-phosphate + H+ + NADPH | cytosol | 1.2.1.38 | k141_39_106 | -
Acetylornithine transaminase | N2-Acetyl-L-ornithine + 2-Oxoglutarate <=> N-Acetyl-L-glutamate 5-semialdehyde + L-Glutamate | cytosol | 2.6.1.11 | k141_39_103 | -
Glutamate 5-kinase | ATP + L-Glutamate => ADP + L-Glutamate 5-phosphate | cytosol | 2.7.2.11 | k141_39_74 or k141_50_6 | -
Glutamate-5-semialdehyde dehydrogenase | L-Glutamate 5-phosphate + H+ + NADPH => L-Glutamate 5-semialdehyde + NADP+ + Phosphate | cytosol | 1.2.1.41 | k141_39_74 | -
L-glutamate 5-semialdehyde dehydratase (spontaneous) | L-Glutamate 5-semialdehyde => 1-Pyrroline-5-carboxylate + H2O + H+ | cytosol | - | none (spontaneous) | -
Pyrroline-5-carboxylate reductase | 1-Pyrroline-5-carboxylate + 2 H+ + NADPH => NADP+ + L-Proline | cytosol | 1.5.1.2 | k141_55_38 | -
Pyrroline-5-carboxylate reductase(nadh) | 1-Pyrroline-5-carboxylate + 2 H+ + NADH => NAD+ + L-Proline | cytosol | 1.5.1.2, 1.5.99.8 | k141_55_38 | -
Ornithine transaminase | 2-Oxoglutarate + Ornithine <=> L-Glutamate 5-semialdehyde + L-Glutamate | cytosol | 2.6.1.13 | k141_39_103 | -
Glutamate 5 semialdehyde dehydrogenase | L-Glutamate 5-phosphate + H+ + NADH => L-Glutamate 5-semialdehyde + NAD+ + Phosphate | cytosol | 1.2.1.41 | k141_39_74 | -
Succinate-semialdehyde dehydrogenase (NAD) | H2O + NAD+ + Succinic semialdehyde => 2 H+ + NADH + Succinate | cytosol | 1.2.1.16, 1.2.1.24 | k141_39_165 or k141_8_24 | -
Succinate-semialdehyde dehydrogenase (NADP) | H2O + NADP+ + Succinic semialdehyde => 2 H+ + NADPH + Succinate | cytosol | 1.2.1.16, 1.2.1.79 | k141_39_165 or k141_8_24 | -
Acetylornithine deacetylase | N2-Acetyl-L-ornithine + H2O => Acetate + Ornithine | cytosol | 3.5.1.14, 3.5.1.16 | k141_39_105 | -
Ornithine carbamoyltransferase | Carbamoyl phosphate + Ornithine <=> L-Citrulline + H+ + Phosphate | cytosol | 2.1.3.3 | k141_39_102 | -
Argininosuccinate synthase | L-Aspartate + ATP + L-Citrulline => AMP + N(omega)-(L-Arginino)succinate + H+ + Diphosphate | cytosol | 6.3.4.5 | k141_39_100 or k141_39_99 | -
Argininosuccinate lyase | N(omega)-(L-Arginino)succinate <=> L-Arginine + Fumarate | cytosol | 4.3.2.1 | k141_14_49 or k141_39_100 or k141_39_99 | -
L Arginine pyruvate transaminase | L-Arginine + Pyruvate <=> 2-Oxoarginine + L-Alanine | cytosol | 2.6.1.84 | k141_13_49 | -
Carbamoyl-phosphate synthase (glutamine-hydrolysing) | 2 ATP + L-Glutamine + H2O + Bicarbonate => 2 ADP + Carbamoyl phosphate + L-Glutamate + 2 H+ + Phosphate | cytosol | 6.3.5.5 | k141_31_184 or k141_56_34 or k141_56_35 or (k141_56_34 and k141_56_35) | -
5-methylthioribose kinase | 5-Methylthio-D-ribose + ATP => 5-Methylthio-5-deoxy-D-ribose 1-phosphate + ADP + H+ | cytosol | 2.7.1.100 | - | -
5-methylthioribose-1-phosphate isomerase | 5-Methylthio-5-deoxy-D-ribose 1-phosphate <=> 5-Methylthio-5-deoxy-D-ribulose 1-phosphate | cytosol | 5.3.1.23 | - | -
5-Methylthio-5-deoxy-D-ribulose 1-phosphate dehydratase | 5-Methylthio-5-deoxy-D-ribulose 1-phosphate => 2,3-diketo-5-methylthio-1-phosphopentane + H2O | cytosol | 4.2.1.109 | - | -
L erythro 4 Hydroxyglutamate2 oxoglutarate aminotransferase | 2-Oxoglutarate + L erythro 4 Hydroxyglutamate => 4 Hydroxy 2 oxoglutarate + L-Glutamate | cytosol | 2.6.1.23 | k141_50_5 | -
L hydroxyproline reductase  NAD | L 1 Pyrroline 3 hydroxy 5 carboxylate + 2 H+ + NADH => Trans 4 Hydroxy L proline + NAD+ | cytosol | 1.5.1.12, 1.5.1.2 | k141_55_38 | -
L hydroxyproline reductase  NADP | L 1 Pyrroline 3 hydroxy 5 carboxylate + 2 H+ + NADPH <=> Trans 4 Hydroxy L proline + NADP+ | cytosol | 1.5.1.12, 1.5.1.2 | k141_55_38 | -
Trans-4-Hydroxy-L-proline:NAD+ 5-oxidoreductase Arginine and proline metabolism EC:1.5.1.2 | Trans 4 Hydroxy L proline + NAD+ <=> L 1 Pyrroline 3 hydroxy 5 carboxylate + 2 H+ + NADH | cytosol | 1.5.1.12, 1.5.1.2 | k141_55_38 | -
L-1-pyrroline-3-hydroxy-5-carboxylate dehydrogenase | L 1 Pyrroline 3 hydroxy 5 carboxylate + 2 H2O + NAD+ => L erythro 4 Hydroxyglutamate + H+ + NADH | cytosol | 1.2.1.88, 1.5.1.12 | - | -

Subsystem: Arginine and proline metabolism